AGORA 1.03 Lactobacillus casei casei BL23: Inositol phosphate metabolism
Organism: Lactobacillus casei casei BL23
10 reactions and 7 genes.

- H2O + 1D-myo-inositol 1-phosphate(2-) => myo-inositol + phosphate in the cytosol. Myo-Inositol 1-Phosphatase (EC 3.1.3.25), encoded by 543734.4.peg.1448.
- myo-inositol + NAD+ => 2-Inosose + H+ + NADH in the cytosol. inositol 2 dehydrogenase (EC 1.1.1.18), encoded by 543734.4.peg.213.
- 2-Inosose => D-2,3-Diketo 4-deoxy-epi-inositol + H2O in the cytosol. 2-Inosose dehydratase (EC 4.2.1.44), encoded by 543734.4.peg.214.
- D-2,3-Diketo 4-deoxy-epi-inositol + H2O => 2-deoxy-5-keto-D-gluconic acid + H+ in the cytosol. D-2,3-Diketo 4-deoxy-epi-inositol dehydratase (EC 3.7.1), encoded by 543734.4.peg.211.
- 5-Deoxy glucuronic acid <=> 2-deoxy-5-keto-D-gluconic acid in the cytosol. 5-deoxy-glucuronate isomerase (EC 5.3.1.-), encoded by 543734.4.peg.209.
- ATP + 2-deoxy-5-keto-D-gluconic acid => ADP + 6-phosphonato-5-dehydro-2-deoxy-D-gluconate(3-) + H+ in the cytosol. 2-Deoxy-5-Keto-D-gluconate kinase (EC 2.7.1.92), encoded by 543734.4.peg.209 and 543734.4.peg.210.
- 6-phosphonato-5-dehydro-2-deoxy-D-gluconate(3-) => Dihydroxyacetone phosphate + 3-oxopropanoate in the cytosol. 2-Deoxy-5-keto-D-gluconate 6-phosphate aldolase (EC 4.1.2.29), encoded by 543734.4.peg.215.
- D-2,3-Diketo 4-deoxy-epi-inositol + H2O => 5-Deoxy glucuronic acid + H+ in the cytosol. D-2,3-Dikety 4-deoxy-epi-inisitol dehydratase, encoded by 543734.4.peg.211.
- H2O + 1D-myo-inositol 3-phosphate(2-) => myo-inositol + phosphate in the cytosol. Myo-Inositol 3-Phosphatase (EC 3.1.3.25), encoded by 543734.4.peg.1448.
- H2O + 1D-myo-inositol 4-phosphate(2-) => myo-inositol + phosphate in the cytosol. Myo-Inositol 4-Phosphatase (EC 3.1.3.25), encoded by 543734.4.peg.1448.

Genes: 543734.4.peg.214, 543734.4.peg.209, 543734.4.peg.210, 543734.4.peg.215, 543734.4.peg.211, 543734.4.peg.213, 543734.4.peg.1448